One subsystem of mbry_add_from_modelseed_4.xml_model (xinlia/BuildGEM), a genome-scale metabolic model of Methylocystis bryophila: 12 reactions.
The model file names no subsystems; reactions are grouped by the subsystem or pathway that their identifiers have in BiGG, VMH, KEGG or MetaCyc, so a group may be only a fragment of its pathway.

1. beta-D-Glucose-6-phosphate:NADP+ 1-oxoreductase, EC 1.1.1.49
   NADP + beta-D-Glucose 6-phosphate → NADPH + H+ + 6-phospho-D-glucono-1-5-lactone  (cytosol)

2. 6-Phospho-D-glucono-1,5-lactone lactonohydrolase, EC 3.1.1.31
   6-phospho-D-glucono-1-5-lactone + H2O → H+ + 6-Phospho-D-gluconate  (cytosol)

3. 6-Phospho-D-gluconate:NADP+ 2-oxidoreductase (decarboxylating), EC 1.1.1.351, 1.1.1.44
   6-Phospho-D-gluconate + NADP → NADPH + CO2 + D-Ribulose5-phosphate  (cytosol)

4. D-Ribulose-5-phosphate 3-epimerase, EC 5.1.3.1
   D-Ribulose5-phosphate ⇌ D-Xylulose5-phosphate  (cytosol)

5. beta-D-Fructose 6-phosphate:D-glyceraldehyde-3-phosphate glycolaldehyde transferase, EC 2.2.1.1
   Glyceraldehyde3-phosphate + 6-O-phosphonato-beta-D-fructofuranose ⇌ D-Erythrose4-phosphate + D-Xylulose5-phosphate  (cytosol)

6. Sedoheptulose-7-phosphate:D-glyceraldehyde-3-phosphate glycolaldehyde transferase, EC 2.2.1.1
   Sedoheptulose7-phosphate + Glyceraldehyde3-phosphate ⇌ D-Xylulose5-phosphate + ribose-5-phosphate  (cytosol)

7. D-Ribose 1,5-phosphomutase, EC 5.4.2.2, 5.4.2.7
   Ribose 1-phosphate ⇌ ribose-5-phosphate  (cytosol)

8. D-ribose-5-phosphate aldose-ketose-isomerase, EC 5.3.1.6
   ribose-5-phosphate ⇌ D-Ribulose5-phosphate  (cytosol)

9. ATP:D-ribose-5-phosphate diphosphotransferase, EC 2.7.6.1
   ribose-5-phosphate + ATP ⇌ PRPP + AMP + H+  (cytosol)

10. D-Xylulose 5-phosphate D-glyceraldehyde-3-phosphate-lyase (adding phosphate; acetyl-phosphate-forming), EC 4.1.2.22, 4.1.2.9
   Phosphate + D-Xylulose5-phosphate → Acetylphosphate + H2O + Glyceraldehyde3-phosphate  (cytosol)

11. TRANSALDOL-RXN, EC 2.2.1.2
   Glyceraldehyde3-phosphate + Sedoheptulose7-phosphate ⇌ D-Erythrose4-phosphate + 6-O-phosphonato-beta-D-fructofuranose  (cytosol)

12. ATP:(R)-glycerate 2-phosphotransferase, EC 2.7.1.-, 2.7.1.31, 2.7.1.165
   Glycerate + ATP → ADP + H+ + 2-Phospho-D-glycerate  (cytosol)

Subsystem: Pentose phosphate pathway